UREA CYCLE in an organism or community that the file does not name
Subsystem of skm_prot (Jeanne-Got/conquests), a genome-scale metabolic model of an organism or community that the file does not name. It holds 3 reactions and 1 gene.
The model file names no subsystems; reactions are grouped by the subsystem or pathway that their identifiers have in BiGG, VMH, KEGG or MetaCyc, so a group may be only a fragment of its pathway.

1. L-Glutamine:pyruvate aminotransferase Glutamate metabolism EC:2.6.1.15
   L-glutamine + pyruvate => 2-oxoglutaramate + L-alanine  (cytoplasm)

2. L-Glutamine:pyruvate aminotransferase Glutamate metabolism EC:2.6.1.15
   L-glutamine + pyruvate => 2-oxoglutaramate + L-alanine  (mitochondrion)

3. 2-Oxoglutaramate amidohydrolase Glutamate metabolism EC:3.5.1.3, EC 3.5.1.111
   2-oxoglutaramate + H2O => 2-oxoglutarate(2-) + ammonium  (mitochondrion)
   Genes: HGNC:29878